# Metabolic pathways - Aureispira anguillae (part 4 of 6)
KEGG pathway aup01100
Organism: Aureispira anguillae (Prokaryotes > Bacteria > Bacteroidota > Aureispira)
Genes are placed on KEGG's reference pathway by orthology. The organism may not use every step.
Only part of this genome's gene assignments is listed here.

[Fatty acid biosynthesis, initiation (module M00082, partly present)]
4. Acetyl-[acyl-carrier protein] + Malonyl-[acyl-carrier protein] <=> Acetoacetyl-[acp]. Reaction R04355 (AsAng_0047390, AsAng_0064140, AsAng_0064190, AsAng_0064220, AsAng_0052370), as in step 1 of module M00083.
  Alternative to steps 3-4: Acetyl-CoA + Malonyl-[acyl-carrier protein] <=> Acetoacetyl-[acp]. Acetyl-CoA + Malonyl-[acyl-carrier protein] <=> Acetoacetyl-[acp] + CoA + CO2 (R10707, EC 2.3.1.180). Catalysed by 3-oxoacyl-[acyl-carrier-protein] synthase III: AsAng_0018020, AsAng_0047450, AsAng_0056690.

[Arginine biosynthesis, glutamate => acetylcitrulline => arginine (module M00845, partly present)]
1. L-Glutamate <=> N-Acetyl-L-glutamate. Reaction R00259.
2. N-Acetyl-L-glutamate <=> N-Acetyl-L-glutamate 5-phosphate. Reaction R02649.
3. N-Acetyl-L-glutamate 5-phosphate <=> N-Acetyl-L-glutamate 5-semialdehyde. N-Acetyl-L-glutamate 5-semialdehyde + Orthophosphate + NADP+ <=> N-Acetyl-L-glutamate 5-phosphate + NADPH + H+ (R03443, EC 1.2.1.38). Catalysed by N-acetyl-gamma-glutamyl-phosphate reductase: AsAng_0046800.
4. N-Acetyl-L-glutamate 5-semialdehyde <=> N-Acetylornithine. N-Acetylornithine + 2-Oxoglutarate <=> N-Acetyl-L-glutamate 5-semialdehyde + L-Glutamate (R02283, EC 2.6.1.11). Catalysed by acetylornithine/N-succinyldiaminopimelate aminotransferase: AsAng_0046810.
5. N-Acetylornithine + Carbamoyl phosphate <=> N-Acetyl-L-citrulline. Reaction R07245.
6. N-Acetyl-L-citrulline <=> L-Citrulline. Reaction R09107.
7. L-Citrulline + L-Aspartate <=> N-(L-Arginino)succinate. ATP + L-Citrulline + L-Aspartate <=> AMP + Diphosphate + N-(L-Arginino)succinate (R01954, EC 6.3.4.5). Catalysed by argininosuccinate synthase: AsAng_0046790.
8. N-(L-Arginino)succinate <=> L-Arginine + Fumarate. N-(L-Arginino)succinate <=> Fumarate + L-Arginine (R01086, EC 4.3.2.1). Catalysed by argininosuccinate lyase: AsAng_0011290.

[Guanine ribonucleotide degradation, GMP => Urate (module M00959, partly present)]
1. GMP <=> Guanosine. GMP + H2O <=> Guanosine + Orthophosphate (R01227, EC 3.1.3.5). Catalysed by 5'-nucleotidase: AsAng_0063500; 5'/3'-nucleotidase: AsAng_0004250.
2. Guanosine <=> Guanine. Guanosine + Orthophosphate <=> Guanine + alpha-D-Ribose 1-phosphate (R02147, EC 2.4.2.1). Catalysed by purine-nucleoside phosphorylase: AsAng_0047940; purine-nucleoside phosphorylase: AsAng_0039520.
3. Guanine <=> Xanthine. Guanine + H2O <=> Xanthine + Ammonia (R01676, EC 3.5.4.3). Catalysed by guanine deaminase: AsAng_0029550.
4. Xanthine <=> Urate. Xanthine + NAD+ + H2O <=> Urate + NADH + H+ (R02103, EC 1.17.1.4). Catalysed by xanthine dehydrogenase large subunit: AsAng_0025400.

[UDP-MurNAc biosynthesis, Fru-6P => UDP-MurNAc (module M00995, partly present)]
1. D-Fructose 6-phosphate <=> D-Glucosamine 6-phosphate. L-Glutamine + D-Fructose 6-phosphate <=> L-Glutamate + D-Glucosamine 6-phosphate (R00768, EC 2.6.1.16). Catalysed by glutamine---fructose-6-phosphate transaminase (isomerizing): AsAng_0059510.
2. D-Glucosamine 6-phosphate <=> alpha-D-Glucosamine 1-phosphate. Reaction R02060.
3. alpha-D-Glucosamine 1-phosphate <=> N-Acetyl-alpha-D-glucosamine 1-phosphate. Reaction R05332.
4. N-Acetyl-alpha-D-glucosamine 1-phosphate <=> UDP-N-acetyl-alpha-D-glucosamine. Reaction R00416.
5. UDP-N-acetyl-alpha-D-glucosamine <=> UDP-N-acetyl-3-(1-carboxyvinyl)-D-glucosamine. Phosphoenolpyruvate + UDP-N-acetyl-alpha-D-glucosamine <=> UDP-N-acetyl-3-(1-carboxyvinyl)-D-glucosamine + Orthophosphate (R00660, EC 2.5.1.7). Catalysed by UDP-N-acetylglucosamine 1-carboxyvinyltransferase: AsAng_0042450.
6. UDP-N-acetyl-3-(1-carboxyvinyl)-D-glucosamine <=> UDP-N-acetylmuramate. UDP-N-acetylmuramate + NAD+ <=> UDP-N-acetyl-3-(1-carboxyvinyl)-D-glucosamine + NADH + H+ (R03191, EC 1.3.1.98). Catalysed by UDP-N-acetylmuramate dehydrogenase: AsAng_0044550. Alternatively: UDP-N-acetylmuramate + NADP+ <=> UDP-N-acetyl-3-(1-carboxyvinyl)-D-glucosamine + NADPH + H+ (R03192, EC 1.3.1.98). Catalysed by UDP-N-acetylmuramate dehydrogenase: AsAng_0044550.

[UDP-ManNAc3NAcA biosynthesis, UDP-GlcNAc => UDP-ManNAc3NAcA (module M01035, partly present)]
1. UDP-N-acetyl-alpha-D-glucosamine <=> UDP-N-acetyl-2-amino-2-deoxy-D-glucuronate. Reaction R00421 (AsAng_0060350), as in step 1 of module M01036.
2. UDP-N-acetyl-2-amino-2-deoxy-D-glucuronate <=> UDP-2-acetamido-2-deoxy-alpha-D-ribo-hex-3-uluronate. UDP-N-acetyl-2-amino-2-deoxy-D-glucuronate + NAD+ <=> UDP-2-acetamido-2-deoxy-alpha-D-ribo-hex-3-uluronate + NADH + H+ (R10140, EC 1.1.1.335). Catalysed by UDP-N-acetyl-2-amino-2-deoxyglucuronate dehydrogenase: AsAng_0054420, AsAng_0060370.
3. UDP-2-acetamido-2-deoxy-alpha-D-ribo-hex-3-uluronate <=> UDP-2-acetamido-3-amino-2,3-dideoxy-alpha-D-glucuronate. UDP-2-acetamido-2-deoxy-alpha-D-ribo-hex-3-uluronate + L-Glutamate <=> UDP-2-acetamido-3-amino-2,3-dideoxy-alpha-D-glucuronate + 2-Oxoglutarate (R10141, EC 2.6.1.98). Catalysed by UDP-2-acetamido-2-deoxy-ribo-hexuluronate aminotransferase: AsAng_0057240.
4. UDP-2-acetamido-3-amino-2,3-dideoxy-alpha-D-glucuronate <=> UDP-2,3-diacetamido-2,3-dideoxy-alpha-D-glucuronate. Acetyl-CoA + UDP-2-acetamido-3-amino-2,3-dideoxy-alpha-D-glucuronate <=> CoA + UDP-2,3-diacetamido-2,3-dideoxy-alpha-D-glucuronate (R10100, EC 2.3.1.201). Catalysed by UDP-2-acetamido-3-amino-2,3-dideoxy-glucuronate N-acetyltransferase: AsAng_0060380.
5. UDP-2,3-diacetamido-2,3-dideoxy-alpha-D-glucuronate <=> UDP-2,3-diacetamido-2,3-dideoxy-alpha-D-mannuronate. Reaction R09600.

[Ornithine-ammonia cycle (module M00978, partly present)]
1. Ammonia <=> L-Glutamine. ATP + L-Glutamate + Ammonia <=> ADP + Orthophosphate + L-Glutamine (R00253, EC 6.3.1.2). Catalysed by glutamine synthetase: AsAng_0021200.
2. L-Glutamine <=> Carbamoyl phosphate. 2 ATP + L-Glutamine + HCO3- + H2O <=> 2 ADP + Orthophosphate + L-Glutamate + Carbamoyl phosphate (R00575, EC 6.3.5.5). Catalysed by carbamoyl-phosphate synthase large subunit: AsAng_0046850; carbamoyl-phosphate synthase small subunit: AsAng_0046840.
3. Carbamoyl phosphate <=> L-Citrulline. Reaction R01398.
4. L-Citrulline <=> N-(L-Arginino)succinate. Reaction R01954 (AsAng_0046790), as in step 7 of module M00845.
5. N-(L-Arginino)succinate <=> L-Arginine. Reaction R01086 (AsAng_0011290), as in step 8 of module M00845.
6. L-Arginine <=> CO2 + Ammonia. Reaction R13308.

[C10-C20 isoprenoid biosynthesis, bacteria (module M00364, partly present)]
1. Dimethylallyl diphosphate + Isopentenyl diphosphate <=> Geranyl diphosphate. Dimethylallyl diphosphate + Isopentenyl diphosphate <=> Diphosphate + Geranyl diphosphate (R01658, EC 2.5.1.1). Catalysed by geranylgeranyl diphosphate synthase, type II: AsAng_0059430.
2. Geranyl diphosphate + Isopentenyl diphosphate <=> trans,trans-Farnesyl diphosphate. Geranyl diphosphate + Isopentenyl diphosphate <=> Diphosphate + trans,trans-Farnesyl diphosphate (R02003, EC 2.5.1.10). Catalysed by geranylgeranyl diphosphate synthase, type II: AsAng_0059430.
3. trans,trans-Farnesyl diphosphate + Isopentenyl diphosphate <=> Geranylgeranyl diphosphate. trans,trans-Farnesyl diphosphate + Isopentenyl diphosphate <=> Diphosphate + Geranylgeranyl diphosphate (R02061, EC 2.5.1.29). Catalysed by geranylgeranyl diphosphate synthase, type II: AsAng_0059430.

[Isoleucine biosynthesis, pyruvate => 2-oxobutanoate (module M00535, partly present)]
1. Pyruvate <=> (R)-2-Methylmalate. Reaction R07399.
2. (R)-2-Methylmalate <=> 2-Methylmaleate. (R)-2-Methylmalate <=> 2-Methylmaleate + H2O (R03896, EC 4.2.1.35). Catalysed by 3-isopropylmalate/(R)-2-methylmalate dehydratase large subunit: AsAng_0042020; 3-isopropylmalate/(R)-2-methylmalate dehydratase small subunit: AsAng_0042010.
3. 2-Methylmaleate <=> D-erythro-3-Methylmalate. 2-Methylmaleate + H2O <=> D-erythro-3-Methylmalate (R03898, EC 4.2.1.35). Catalysed by 3-isopropylmalate/(R)-2-methylmalate dehydratase large subunit: AsAng_0042020; 3-isopropylmalate/(R)-2-methylmalate dehydratase small subunit: AsAng_0042010.
4. D-erythro-3-Methylmalate <=> 2-Oxobutanoate. 2-Oxobutanoate + CO2 + NADH + H+ <=> D-erythro-3-Methylmalate + NAD+ (R00994, EC 1.1.1.85). Catalysed by 3-isopropylmalate dehydrogenase: AsAng_0042000.

[GDP-DDmanHep biosynthesis, sedoheptulose-7P => GDP-DDmanHep (module M01028, partly present)]
1. Sedoheptulose 7-phosphate <=> D-glycero-alpha-D-manno-Heptose 7-phosphate (R09769, EC 5.3.1.28). Catalysed by D-sedoheptulose 7-phosphate isomerase: AsAng_0023050, AsAng_0056800.
2. D-glycero-alpha-D-manno-Heptose 7-phosphate <=> D-glycero-alpha-D-manno-Heptose 1,7-bisphosphate. D-glycero-alpha-D-manno-Heptose 7-phosphate + ATP <=> D-glycero-alpha-D-manno-Heptose 1,7-bisphosphate + ADP (R09770, EC 2.7.1.168). Catalysed by D-glycero-alpha-D-manno-heptose-7-phosphate kinase: AsAng_0023060.
3. D-glycero-alpha-D-manno-Heptose 1,7-bisphosphate <=> D-glycero-alpha-D-manno-Heptose 1-phosphate. D-glycero-alpha-D-manno-Heptose 1,7-bisphosphate + H2O <=> D-glycero-alpha-D-manno-Heptose 1-phosphate + Orthophosphate (R09771, EC 3.1.3.83). Catalysed by D-glycero-D-manno-heptose 1,7-bisphosphate phosphatase: AsAng_0030070.
4. D-glycero-alpha-D-manno-Heptose 1-phosphate <=> GDP-D-glycero-alpha-D-manno-heptose. Reaction R09772.

[Serine biosynthesis, glycerate-3P => serine (module M00020, partly present)]
1. 3-Phospho-D-glycerate <=> 3-Phosphonooxypyruvate. 3-Phospho-D-glycerate + NAD+ <=> 3-Phosphonooxypyruvate + NADH + H+ (R01513, EC 1.1.1.95). Catalysed by D-3-phosphoglycerate dehydrogenase / 2-oxoglutarate reductase: AsAng_0047210, AsAng_0062140.
2. 3-Phosphonooxypyruvate <=> O-Phospho-L-serine. O-Phospho-L-serine + 2-Oxoglutarate <=> 3-Phosphonooxypyruvate + L-Glutamate (R04173, EC 2.6.1.52). Catalysed by phosphoserine aminotransferase: AsAng_0049030.
3. O-Phospho-L-serine <=> L-Serine. Reaction R00582.

[Polyamine biosynthesis, arginine => agmatine => putrescine => spermidine (module M00133, partly present)]
1. L-Arginine <=> Agmatine. L-Arginine <=> Agmatine + CO2 (R00566, EC 4.1.1.19). Catalysed by arginine decarboxylase: AsAng_0034150.
2. Agmatine <=> Putrescine. Agmatine + H2O <=> Putrescine + Urea (R01157, EC 3.5.3.11). Catalysed by agmatinase: AsAng_0006350.
3. New starting compound: S-Adenosyl-L-methionine <=> S-Adenosylmethioninamine. Reaction R00178.
4. S-Adenosylmethioninamine + Putrescine <=> Spermidine. Reaction R01920.

[CDP-Abe biosynthesis, Glc-1P => CDP-Abe (module M01030, partly present)]
1. D-Glucose 1-phosphate <=> CDP-glucose. CTP + D-Glucose 1-phosphate <=> Diphosphate + CDP-glucose (R00956, EC 2.7.7.33). Catalysed by glucose-1-phosphate cytidylyltransferase: AsAng_0054530.
2. CDP-glucose <=> CDP-4-dehydro-6-deoxy-D-glucose. CDP-glucose <=> CDP-4-dehydro-6-deoxy-D-glucose + H2O (R02426, EC 4.2.1.45). Catalysed by CDP-glucose 4,6-dehydratase: AsAng_0054540.
3. CDP-4-dehydro-6-deoxy-D-glucose <=> CDP-4-dehydro-3,6-dideoxy-D-glucose. Reaction R03391 or R03392.
4. CDP-4-dehydro-3,6-dideoxy-D-glucose <=> CDP-abequose. Reaction R08711.

[Further reactions]
  3-Hydroxypropionyl-CoA <=> Propenoyl-CoA. 3-Hydroxypropionyl-CoA <=> Propenoyl-CoA + H2O (R03045, EC 4.2.1.17). Catalysed by 3-hydroxyacyl-CoA dehydrogenase / enoyl-CoA hydratase / 3-hydroxybutyryl-CoA epimerase: AsAng_0025250.
  2-Hydroxymuconate semialdehyde <=> 2-Hydroxymuconate. 2-Hydroxymuconate semialdehyde + NAD+ + H2O <=> 2-Hydroxymuconate + NADH + H+ (R02762, EC 1.2.1.85). Catalysed by aminomuconate-semialdehyde/2-hydroxymuconate-6-semialdehyde dehydrogenase: AsAng_0030260.
  2-Hydroxy-5-methyl-cis,cis-muconic semialdehyde <=> 2-Hydroxy-5-methyl-cis,cis-muconate. 2-Hydroxy-5-methyl-cis,cis-muconic semialdehyde + NAD+ + H2O <=> 2-Hydroxy-5-methyl-cis,cis-muconate + NADH + H+ (R05353, EC 1.2.1.85). Catalysed by aminomuconate-semialdehyde/2-hydroxymuconate-6-semialdehyde dehydrogenase: AsAng_0030260.
  OPC8-CoA <=> trans-2-Enoyl-OPC8-CoA. OPC8-CoA + FAD <=> trans-2-Enoyl-OPC8-CoA + FADH2 (R07888, EC 1.3.3.6). Catalysed by acyl-CoA oxidase: AsAng_0011030.
  3-Oxo-OPC8-CoA <=> OPC6-CoA. OPC6-CoA + Acetyl-CoA <=> CoA + 3-Oxo-OPC8-CoA (R07891, EC 2.3.1.16). Catalysed by acetyl-CoA acyltransferase: AsAng_0007020.
  OPC6-CoA <=> trans-2-Enoyl-OPC6-CoA. OPC6-CoA + FAD <=> trans-2-Enoyl-OPC6-CoA + FADH2 (R07892, EC 1.3.3.6). Catalysed by acyl-CoA oxidase: AsAng_0011030.
  3-Oxo-OPC6-CoA <=> OPC4-CoA. OPC4-CoA + Acetyl-CoA <=> CoA + 3-Oxo-OPC6-CoA (R07895, EC 2.3.1.16). Catalysed by acetyl-CoA acyltransferase: AsAng_0007020.
  OPC4-CoA <=> trans-2-Enoyl-OPC4-CoA. OPC4-CoA + FAD <=> trans-2-Enoyl-OPC4-CoA + FADH2 (R07896, EC 1.3.3.6). Catalysed by acyl-CoA oxidase: AsAng_0011030.
  3-Oxo-OPC4-CoA <=> (+)-7-Isojasmonic acid CoA. (+)-7-Isojasmonic acid CoA + Acetyl-CoA <=> CoA + 3-Oxo-OPC4-CoA (R07899, EC 2.3.1.16). Catalysed by acetyl-CoA acyltransferase: AsAng_0007020.
  Pyruvate <=> Oxaloacetate. ATP + Pyruvate + HCO3- <=> ADP + Orthophosphate + Oxaloacetate (R00344, EC 6.4.1.1). Catalysed by pyruvate carboxylase: AsAng_0020060; pyruvate carboxylase subunit A: AsAng_0036300.
  (2S)-Ethylmalonyl-CoA <=> (2R)-Ethylmalonyl-CoA (R09979, EC 5.1.99.1). Catalysed by methylmalonyl-CoA/ethylmalonyl-CoA epimerase: AsAng_0057970.
  2-Oxoglutarate <=> L-Glutamate. L-Glutamate + NADP+ + H2O <=> 2-Oxoglutarate + Ammonia + NADPH + H+ (R00248, EC 1.4.1.3, 1.4.1.4). Catalysed by glutamate dehydrogenase (NAD(P)+): AsAng_0025690; glutamate dehydrogenase (NADP+): AsAng_0061410.
  D-Erythrose 4-phosphate + Glycerone phosphate <=> Sedoheptulose 1,7-bisphosphate. Sedoheptulose 1,7-bisphosphate <=> Glycerone phosphate + D-Erythrose 4-phosphate (R01829, EC 4.1.2.13). Catalysed by fructose-bisphosphate aldolase, class I: AsAng_0028420.
  Uroporphyrinogen III <=> Precorrin 2. 2 S-Adenosyl-L-methionine + Uroporphyrinogen III <=> 2 S-Adenosyl-L-homocysteine + Precorrin 2 (R03194, EC 2.1.1.107). Catalysed by uroporphyrin-III C-methyltransferase: AsAng_0045600.
  Cobalt-precorrin 5B <=> Cobalt-precorrin 6. Cobalt-precorrin 5B + S-Adenosyl-L-methionine <=> Cobalt-precorrin 6 + S-Adenosyl-L-homocysteine (R07773, EC 2.1.1.195). Catalysed by cobalt-precorrin-5B (C1)-methyltransferase: AsAng_0019100.
  Cobyrinate <=> Cob(II)yrinate a,c diamide. Cobyrinate + 2 L-Glutamine + 2 ATP + 2 H2O <=> Cob(II)yrinate a,c diamide + 2 L-Glutamate + 2 ADP + 2 Orthophosphate (R05815, EC 6.3.5.11). Catalysed by cobyrinic acid a,c-diamide synthase: AsAng_0019060.
  15-cis-Phytoene <=> all-trans-Phytofluene. 15-cis-Phytoene + Acceptor <=> all-trans-Phytofluene + Reduced acceptor (R09692, EC 1.3.99.28, 1.3.99.29, 1.3.99.31). Catalysed by phytoene desaturase: AsAng_0046250.
  all-trans-Phytofluene <=> all-trans-zeta-Carotene. all-trans-Phytofluene + Acceptor <=> all-trans-zeta-Carotene + Reduced acceptor (R04787, EC 1.3.99.28, 1.3.99.29, 1.3.99.31). Catalysed by phytoene desaturase: AsAng_0046250.
  all-trans-zeta-Carotene <=> all-trans-Neurosporene. all-trans-zeta-Carotene + Reduced acceptor + Oxygen <=> all-trans-Neurosporene + 2 H2O + Acceptor (R04798, EC 1.3.99.26, 1.3.99.28, 1.3.99.31). Catalysed by phytoene desaturase: AsAng_0046250.
  all-trans-Neurosporene <=> Lycopene. all-trans-Neurosporene + Reduced acceptor + Oxygen <=> Lycopene + Acceptor + 2 H2O (R04800, EC 1.3.99.26, 1.3.99.31). Catalysed by phytoene desaturase: AsAng_0046250.
  trans-Anhydromevalonate 5-phosphate <=> Isopentenyl phosphate. trans-Anhydromevalonate 5-phosphate <=> Isopentenyl phosphate + CO2 (R12895, EC 4.1.1.126). Catalysed by flavin prenyltransferase: AsAng_0035720.
  5-Oxopentanoate <=> Glutarate. 5-Oxopentanoate + NAD+ + H2O <=> Glutarate + NADH + H+ (R02401, EC 1.2.1.20). Catalysed by succinate-semialdehyde dehydrogenase / glutarate-semialdehyde dehydrogenase: AsAng_0001280.
  Glutaryl-CoA <=> Crotonoyl-CoA. Glutaryl-CoA + Electron-transferring flavoprotein <=> Crotonoyl-CoA + Reduced electron-transferring flavoprotein + CO2 (R02488, EC 1.3.8.6). Catalysed by glutaryl-CoA dehydrogenase: AsAng_0010750.
  1,4-Dihydroxy-2-naphthoyl-CoA <=> 1,4-Dihydroxy-2-naphthoate. 1,4-Dihydroxy-2-naphthoyl-CoA + H2O <=> 1,4-Dihydroxy-2-naphthoate + CoA (R07262, EC 3.1.2.28). Catalysed by 1,4-dihydroxy-2-naphthoyl-CoA hydrolase: AsAng_0015030.
  Hydrogenobyrinate <=> Hydrogenobyrinate a,c diamide. Hydrogenobyrinate + 2 L-Glutamine + 2 ATP + 2 H2O <=> Hydrogenobyrinate a,c diamide + 2 Orthophosphate + 2 L-Glutamate + 2 ADP (R05224, EC 6.3.5.9). Catalysed by cobyrinic acid a,c-diamide synthase: AsAng_0019060.
  Hydrogenobyrinate a,c diamide <=> Cob(II)yrinate a,c diamide. Hydrogenobyrinate a,c diamide + Cobalt ion + ATP + H2O <=> Cob(II)yrinate a,c diamide + Orthophosphate + ADP + H+ (R05227, EC 6.6.1.2). Catalysed by cobaltochelatase CobN: AsAng_0019030.
  alpha-D-Glucose 6-phosphate <=> beta-D-Glucose 6-phosphate (R02739, EC 5.3.1.9). Catalysed by glucose/mannose-6-phosphate isomerase: AsAng_0007560.
  Uridine <=> alpha-D-Ribose 1-phosphate. Uridine + Orthophosphate <=> Uracil + alpha-D-Ribose 1-phosphate (R01876, EC 2.4.2.3). Catalysed by uridine phosphorylase: AsAng_0007900.
  Demethylmenaquinol <=> Menaquinol. Demethylmenaquinol + S-Adenosyl-L-methionine <=> Menaquinol + S-Adenosyl-L-homocysteine (R09736, EC 2.1.1.163). Catalysed by demethylmenaquinone methyltransferase / 2-methoxy-6-polyprenyl-1,4-benzoquinol methylase: AsAng_0026810.
  4-Hydroxybenzoate + all-trans-Polyprenyl diphosphate <=> 4-Hydroxy-3-polyprenylbenzoate. all-trans-Polyprenyl diphosphate + 4-Hydroxybenzoate <=> 4-Hydroxy-3-polyprenylbenzoate + Diphosphate (R05000, EC 2.5.1.39). Catalysed by 4-hydroxybenzoate polyprenyltransferase: AsAng_0039590.
  4-Hydroxy-3-polyprenylbenzoate <=> 2-Polyprenylphenol. 2-Polyprenylphenol + CO2 <=> 4-Hydroxy-3-polyprenylbenzoate (R04985, EC 4.1.1.98). Catalysed by 4-hydroxy-3-polyprenylbenzoate decarboxylase: AsAng_0006590; flavin prenyltransferase: AsAng_0035720.
  2-Methoxy-6-all-trans-polyprenyl-1,4-benzoquinol <=> 5-Methoxy-2-methyl-3-(all-trans-polyprenyl)benzene-1,4-diol. S-Adenosyl-L-methionine + 2-Methoxy-6-all-trans-polyprenyl-1,4-benzoquinol <=> S-Adenosyl-L-homocysteine + 5-Methoxy-2-methyl-3-(all-trans-polyprenyl)benzene-1,4-diol (R09737, EC 2.1.1.201). Catalysed by demethylmenaquinone methyltransferase / 2-methoxy-6-polyprenyl-1,4-benzoquinol methylase: AsAng_0026810.
  UDP-glucose <=> UDP-glucuronate. UDP-glucose + H2O + 2 NAD+ <=> UDP-glucuronate + 2 NADH + 2 H+ (R00286, EC 1.1.1.22). Catalysed by UDPglucose 6-dehydrogenase: AsAng_0026290.
  Coproporphyrin III <=> Fe-coproporphyrin III. Fe-coproporphyrin III + 2 H+ <=> Coproporphyrin III + Fe2+ (R11329, EC 4.99.1.9). Catalysed by protoporphyrin/coproporphyrin ferrochelatase: AsAng_0042300.
  (Z)-But-2-ene-1,2,3-tricarboxylate <=> (2S,3R)-3-Hydroxybutane-1,2,3-tricarboxylate. (2S,3R)-3-Hydroxybutane-1,2,3-tricarboxylate <=> (Z)-But-2-ene-1,2,3-tricarboxylate + H2O (R04425, EC 4.2.1.99). Catalysed by aconitate hydratase A / 2-methylisocitrate dehydratase: AsAng_0024870.
  L-Leucine <=> 4-Methyl-2-oxopentanoate. L-Leucine + 2-Oxoglutarate <=> 4-Methyl-2-oxopentanoate + L-Glutamate (R01090, EC 2.6.1.42). Catalysed by branched-chain amino acid aminotransferase: AsAng_0013410.
  4-Methyl-2-oxopentanoate + Thiamin diphosphate <=> 3-Methyl-1-hydroxybutyl-ThPP + CO2 (R07601, EC 1.2.4.4). Catalysed by 2-oxoisovalerate dehydrogenase E1 component: AsAng_0051240.
  3-Methyl-1-hydroxybutyl-ThPP + Enzyme N6-(lipoyl)lysine <=> [Dihydrolipoyllysine-residue (2-methylpropanoyl)transferase] S-(3-methylbutanoyl)dihydrolipoyllysine + Thiamin diphosphate (R07602, EC 1.2.4.4). Catalysed by 2-oxoisovalerate dehydrogenase E1 component: AsAng_0051240.
  3-Methylcrotonyl-CoA <=> 3-Methylglutaconyl-CoA. ATP + 3-Methylcrotonyl-CoA + HCO3- <=> ADP + Orthophosphate + 3-Methylglutaconyl-CoA (R04138, EC 6.4.1.4). Catalysed by 3-methylcrotonyl-CoA carboxylase beta subunit: AsAng_0007920.
  (S)-3-Hydroxy-3-methylglutaryl-CoA <=> Acetoacetate. (S)-3-Hydroxy-3-methylglutaryl-CoA <=> Acetyl-CoA + Acetoacetate (R01360, EC 4.1.3.4). Catalysed by hydroxymethylglutaryl-CoA lyase: AsAng_0025750.
  Oxaloacetate <=> L-Aspartate. L-Aspartate + 2-Oxoglutarate <=> Oxaloacetate + L-Glutamate (R00355, EC 2.6.1.1). Catalysed by aspartate aminotransferase: AsAng_0004790, AsAng_0007180.
  (6Z,9Z,12Z,15Z,18Z,21Z)-Tetracosahexaenoyl-CoA => (2E,6Z,9Z,12Z,15Z,18Z,21Z)-Tetracosaheptaenoyl-CoA. (6Z,9Z,12Z,15Z,18Z,21Z)-Tetracosahexaenoyl-CoA + Oxygen <=> (2E,6Z,9Z,12Z,15Z,18Z,21Z)-Tetracosaheptaenoyl-CoA + Hydrogen peroxide (R07934, EC 1.3.3.6). Catalysed by acyl-CoA oxidase: AsAng_0011030.
  (6Z,9Z,12Z,15Z,18Z)-Tetracosapentaenoyl-CoA => (2E,6Z,9Z,12Z,15Z,18Z)-Tetracosahexaenoyl-CoA. (6Z,9Z,12Z,15Z,18Z)-Tetracosapentaenoyl-CoA + Oxygen <=> (2E,6Z,9Z,12Z,15Z,18Z)-Tetracosahexaenoyl-CoA + Hydrogen peroxide (R07950, EC 1.3.3.6). Catalysed by acyl-CoA oxidase: AsAng_0011030.
  Anthraniloyl-CoA <=> 2-Methylquinolin-4-ol. Anthraniloyl-CoA + 2 Malonyl-CoA <=> 2-Methylquinolin-4-ol + 3 CO2 + 3 CoA (R12049, EC 2.3.1.-). Catalysed by acyl carrier protein: AsAng_0064210.
  Indoleglycerol phosphate <=> Indole. Indoleglycerol phosphate <=> Indole + D-Glyceraldehyde 3-phosphate (R02340, EC 4.2.1.20). Catalysed by tryptophan synthase alpha chain: AsAng_0052700; tryptophan synthase beta chain: AsAng_0052690.
  D-4'-Phosphopantothenate <=> (R)-4'-Phosphopantothenoyl-L-cysteine. CTP + D-4'-Phosphopantothenate + L-Cysteine <=> CMP + Diphosphate + (R)-4'-Phosphopantothenoyl-L-cysteine (R04231, EC 6.3.2.5). Catalysed by phosphopantothenoylcysteine decarboxylase / phosphopantothenate---cysteine ligase: AsAng_0006200.
  (R)-4'-Phosphopantothenoyl-L-cysteine <=> Pantetheine 4'-phosphate. (R)-4'-Phosphopantothenoyl-L-cysteine <=> Pantetheine 4'-phosphate + CO2 (R03269, EC 4.1.1.36). Catalysed by phosphopantothenoylcysteine decarboxylase / phosphopantothenate---cysteine ligase: AsAng_0006200.
  Pantetheine 4'-phosphate <=> Dephospho-CoA. ATP + Pantetheine 4'-phosphate <=> Diphosphate + Dephospho-CoA (R03035, EC 2.7.7.3). Catalysed by pantetheine-phosphate adenylyltransferase: AsAng_0010830.
  Nitric oxide <=> Nitrous oxide. 2 Nitric oxide + 2 Ferrocytochrome c + 2 H+ <=> Nitrous oxide + 2 Ferricytochrome c + H2O (R00294, EC 1.7.2.5). Catalysed by nitric oxide reductase subunit B: AsAng_0014880.
  2,3,4,5-Tetrahydrodipicolinate <=> LL-2,6-Diaminoheptanedioate. LL-2,6-Diaminoheptanedioate + 2-Oxoglutarate <=> 2,3,4,5-Tetrahydrodipicolinate + L-Glutamate + H2O (R07613, EC 2.6.1.83). Catalysed by LL-diaminopimelate aminotransferase: AsAng_0003700.
  Acetate <=> Acetyl phosphate. ATP + Acetate <=> ADP + Acetyl phosphate (R00315, EC 2.7.2.1). Catalysed by acetate kinase: AsAng_0007820.
  Acetate <=> Acetyl-CoA. ATP + Acetate + CoA <=> AMP + Diphosphate + Acetyl-CoA (R00235, EC 6.2.1.1). Catalysed by acetyl-CoA synthetase: AsAng_0058170.
  2-Aminomuconate semialdehyde <=> 2-Aminomuconate. 2-Aminomuconate semialdehyde + NAD+ + H2O <=> 2-Aminomuconate + H+ + NADH (R03889, EC 1.2.1.32). Catalysed by aminomuconate-semialdehyde/2-hydroxymuconate-6-semialdehyde dehydrogenase: AsAng_0030260.
  5,10-Methylenetetrahydrofolate <=> 5-Methyltetrahydrofolate. 5-Methyltetrahydrofolate + NAD+ <=> 5,10-Methylenetetrahydrofolate + NADH + H+ (R07168, EC 1.5.1.54). Catalysed by methylenetetrahydrofolate reductase (NADH): AsAng_0051910.
  2-Oxo-3-hydroxy-4-phosphobutanoate <=> O-Phospho-4-hydroxy-L-threonine. O-Phospho-4-hydroxy-L-threonine + 2-Oxoglutarate <=> 2-Oxo-3-hydroxy-4-phosphobutanoate + L-Glutamate (R05085, EC 2.6.1.52). Catalysed by phosphoserine aminotransferase: AsAng_0049030.
  3-Amino-2-oxopropyl phosphate <=> Pyridoxine phosphate. 3-Amino-2-oxopropyl phosphate + 1-Deoxy-D-xylulose 5-phosphate <=> Pyridoxine phosphate + Orthophosphate + 2 H2O (R05838, EC 2.6.99.2). Catalysed by pyridoxine 5-phosphate synthase: AsAng_0010940.
  Pyridoxine phosphate <=> Pyridoxal phosphate. Pyridoxine phosphate + Oxygen <=> Hydrogen peroxide + Pyridoxal phosphate (R00278, EC 1.4.3.5). Catalysed by pyridoxamine 5'-phosphate oxidase: AsAng_0042080.
  (R)-5-Diphosphomevalonate <=> Isopentenyl diphosphate. ATP + (R)-5-Diphosphomevalonate <=> ADP + Orthophosphate + Isopentenyl diphosphate + CO2 (R01121, EC 4.1.1.33). Catalysed by diphosphomevalonate decarboxylase: AsAng_0053180.
  IMP <=> Inosine. IMP + H2O <=> Inosine + Orthophosphate (R01126, EC 3.1.3.5). Catalysed by 5'-nucleotidase: AsAng_0063500; 5'/3'-nucleotidase: AsAng_0004250.
  AMP <=> Adenosine. AMP + H2O <=> Adenosine + Orthophosphate (R00183, EC 3.1.3.5). Catalysed by 5'-nucleotidase: AsAng_0063500; 5'/3'-nucleotidase: AsAng_0004250.
  Inosine <=> Hypoxanthine. Inosine + Orthophosphate <=> Hypoxanthine + alpha-D-Ribose 1-phosphate (R01863, EC 2.4.2.1). Catalysed by purine-nucleoside phosphorylase: AsAng_0047940; purine-nucleoside phosphorylase: AsAng_0039520.
  Hypoxanthine <=> Xanthine. Hypoxanthine + NAD+ + H2O <=> Xanthine + NADH + H+ (R01768, EC 1.17.1.4). Catalysed by xanthine dehydrogenase large subunit: AsAng_0025400.
  Thiamin monophosphate <=> Thiamine. Thiamin monophosphate + H2O <=> Thiamine + Orthophosphate (R02135, EC 3.1.3.100). Catalysed by ribosome biogenesis GTPase / thiamine phosphate phosphatase: AsAng_0005180.
  UDP-N-acetyl-alpha-D-glucosamine <=> UDP-2-acetamido-2,6-dideoxy-beta-L-arabino-hexos-4-ulose. UDP-N-acetyl-alpha-D-glucosamine <=> UDP-2-acetamido-2,6-dideoxy-beta-L-arabino-hexos-4-ulose + H2O (R09697, EC 4.2.1.115). Catalysed by UDP-N-acetylglucosamine 4,6-dehydratase: AsAng_0051540.
  2-trans,6-trans-Farnesal <=> Farnesoic acid. 2-trans,6-trans-Farnesal + NAD+ + H2O <=> Farnesoic acid + NADH + H+ (R08146, EC 1.2.1.3). Catalysed by aldehyde dehydrogenase (NAD+): AsAng_0007790, AsAng_0024260.
  (S)-Dihydroorotate <=> Orotate. (S)-Dihydroorotate + Fumarate <=> Orotate + Succinate (R01867, EC 1.3.98.1). Catalysed by dihydroorotate dehydrogenase (fumarate): AsAng_0001900.
  5-Hydroxyisourate <=> 5-Hydroxy-2-oxo-4-ureido-2,5-dihydro-1H-imidazole-5-carboxylate. 5-Hydroxyisourate + H2O <=> 5-Hydroxy-2-oxo-4-ureido-2,5-dihydro-1H-imidazole-5-carboxylate (R06601, EC 3.5.2.17). Catalysed by 5-hydroxyisourate hydrolase: AsAng_0020190.
  (S)-Allantoin <=> Allantoate. (S)-Allantoin + H2O <=> Allantoate (R02425, EC 3.5.2.5). Catalysed by allantoinase: AsAng_0025370.
  Allantoate <=> Urea. Allantoate + H2O <=> (S)-Ureidoglycolate + Urea (R02422, EC 3.5.3.4). Catalysed by allantoicase: AsAng_0020210.
  ADP-glucose <=> Amylose. ADP-glucose + Amylose <=> ADP + Amylose (R02421, EC 2.4.1.21). Catalysed by starch synthase: AsAng_0059480.
  L-Threonine <=> 2-Oxobutanoate. L-Threonine <=> 2-Oxobutanoate + Ammonia (R00996, EC 4.3.1.19). Catalysed by threonine dehydratase: AsAng_0005430, AsAng_0026490; L-serine/L-threonine ammonia-lyase: AsAng_0058240.
  7,8-Dihydroneopterin 3'-triphosphate <=> 6-Pyruvoyltetrahydropterin. 7,8-Dihydroneopterin 3'-triphosphate <=> 6-Pyruvoyltetrahydropterin + Triphosphate (R04286, EC 4.2.3.12). Catalysed by 6-pyruvoyltetrahydropterin/6-carboxytetrahydropterin synthase: AsAng_0041560, AsAng_0048520.
  (2R)-3-Sulfolactate <=> 3-Sulfopyruvate. (2R)-3-Sulfolactate + NAD+ <=> 3-Sulfopyruvate + NADH + H+ (R07136, EC 1.1.1.37). Catalysed by malate dehydrogenase: AsAng_0061510.
  Propanoyl-CoA <=> Propenoyl-CoA. Propanoyl-CoA + Oxygen <=> Propenoyl-CoA + Hydrogen peroxide (R12356, EC 1.3.3.6). Catalysed by acyl-CoA oxidase: AsAng_0011030.
  3-Oxopropanoate <=> Acetyl-CoA. 3-Oxopropanoate + CoA + NAD+ <=> Acetyl-CoA + CO2 + NADH + H+ (R00705, EC 1.2.1.18, 1.2.1.27). Catalysed by malonate-semialdehyde dehydrogenase (acetylating) / methylmalonate-semialdehyde dehydrogenase: AsAng_0061540.
  3-Oxopropanoate <=> Acetyl-CoA. 3-Oxopropanoate + CoA + NADP+ <=> Acetyl-CoA + CO2 + NADPH + H+ (R00706, EC 1.2.1.18). Catalysed by malonate-semialdehyde dehydrogenase (acetylating) / methylmalonate-semialdehyde dehydrogenase: AsAng_0061540.
  Dephospho-CoA <=> CoA. ATP + Dephospho-CoA <=> ADP + CoA (R00130, EC 2.7.1.24). Catalysed by dephospho-CoA kinase: AsAng_0003650.
  Palmitoyl-CoA <=> 3-Dehydrosphinganine. Palmitoyl-CoA + L-Serine <=> 3-Dehydrosphinganine + CoA + CO2 (R01281, EC 2.3.1.50). Catalysed by serine palmitoyltransferase: AsAng_0063870.
  Nitrate <=> Nitrite. Nitrite + Acceptor + H2O <=> Nitrate + Reduced acceptor (R00798, EC 1.7.99.-). Catalysed by nitrate reductase (cytochrome): AsAng_0055440.
  Nitrate <=> Nitrite. 2 Ferrocytochrome + Nitrate <=> 2 Ferricytochrome + Nitrite + H2O (R03071, EC 1.9.6.1). Catalysed by nitrate reductase (cytochrome): AsAng_0055440.
  GTP <=> (8S)-3',8-Cyclo-7,8-dihydroguanosine 5'-triphosphate. GTP + S-Adenosyl-L-methionine + Reduced acceptor <=> (8S)-3',8-Cyclo-7,8-dihydroguanosine 5'-triphosphate + 5'-Deoxyadenosine + L-Methionine + Acceptor (R09394, EC 4.1.99.22). Catalysed by GTP 3',8-cyclase: AsAng_0020140.
  L-Serine <=> Pyruvate. L-Serine <=> Pyruvate + Ammonia (R00220, EC 4.3.1.17, 4.3.1.19). Catalysed by L-serine dehydratase: AsAng_0017420; threonine dehydratase: AsAng_0005430, AsAng_0026490; L-serine/L-threonine ammonia-lyase: AsAng_0058240.
  3-Aminopropanal <=> beta-Alanine. 3-Aminopropanal + NAD+ + H2O <=> beta-Alanine + NADH + H+ (R00904, EC 1.2.1.3). Catalysed by aldehyde dehydrogenase (NAD+): AsAng_0007790, AsAng_0024260.
  8-Amino-7-(carboxyamino)nonanoate <=> Dethiobiotin. 8-Amino-7-(carboxyamino)nonanoate + ATP <=> Dethiobiotin + ADP + Orthophosphate (R12934, EC 6.3.3.3). Catalysed by dethiobiotin synthetase: AsAng_0041210.
